One subsystem of Genome-scale model of Yarrowia lipolytica W29 (yhong075-sketch/iyali26_gem), a genome-scale metabolic model of Yarrowia lipolytica: 6 reactions.

1. lignoceric acid transport, ER membrane-ER
   lignoceric acid [endosomal membrane] <-> lignoceric acid [endoplasmic reticulum]

2. cerotic acid transport, ER membrane-ER
   cerotic acid [endosomal membrane] <-> cerotic acid [endoplasmic reticulum]

3. ergosterol transport, ER-ER membrane
   ergosterol [endoplasmic reticulum] <-> ergosterol [endosomal membrane]

4. phosphate transport, ER-ER membrane
   phosphate [endoplasmic reticulum] -> phosphate [endosomal membrane]

5. phosphatidylethanolamine transport, ER membrane-ER
   phosphatidylethanolamine [endosomal membrane] <-> phosphatidylethanolamine [endoplasmic reticulum]

6. diglyceride transport, ER-ER membrane
   diglyceride [endoplasmic reticulum] <-> diglyceride [endosomal membrane]

Subsystem: Transport, ER to ER membrane